Cardiolipin Biosynthesis CL(i-12:0/a-13:0/i-20:0/i-21:0) (SMP0049711, PW050619)

Organism: Homo sapiens
Category: Disease

Summary:
Cardiolipin (CL) is an important component of the inner mitochondrial membrane where it constitutes about 20% of the total lipid composition. It is essential for the optimal function of numerous enzymes that are involved in mitochondrial energy metabolism. (Wikipedia) Cardiolipin biosynthesis occurs mainly in the mitochondria, but there also exists an alternative synthesis route for CDP-diacylglycerol that takes place in the endoplasmic reticulum. This second route may supplement this pathway. All membrane-localized enzymes are coloured dark green in the image. First, dihydroxyacetone phosphate (or glycerone phosphate) from glycolysis is used by the cytosolic enzyme glycerol-3-phosphate dehydrogenase [NAD(+)] to synthesize sn-glycerol 3-phosphate. Second, the mitochondrial outer membrane enzyme glycerol-3-phosphate acyltransferase esterifies an acyl-group to the sn-1 position of sn-glycerol 3-phosphate to form 1-acyl-sn-glycerol 3-phosphate (lysophosphatidic acid or LPA). Third, the enzyme 1-acyl-sn-glycerol-3-phosphate acyltransferase converts LPA into phosphatidic acid (PA or 1,2-diacyl-sn-glycerol 3-phosphate) by esterifying an acyl-group to the sn-2 position of the glycerol backbone. PA is then transferred to the inner mitochondrial membrane to continue cardiolipin synthesis. Fourth, magnesium-dependent phosphatidate cytidylyltransferase catalyzes the conversion of PA into CDP-diacylglycerol. Fifth, CDP-diacylglycerol--glycerol-3-phosphate 3-phosphatidyltransferase synthesizes phosphatidylglycerophosphate (PGP). Sixth, phosphatidylglycerophosphatase and protein-tyrosine phosphatase dephosphorylates PGP to form phosphatidylglycerol (PG). Last, cardiolipin synthase catalyzes the synthesis of cardiolipin by transferring a phosphatidyl group from a second CDP-diacylglycerol to PG. It requires a divalent metal cation cofactor. Newly synthesized cardiolipins undergo remodeling, a process carried out by the enzyme tafazzin. A mutated tafazzin gene disrupts this post-synthetic remodeling and causes Barth syndrome (BTHS), an X-linked human disease (PMID: 16973164). BTHS patients seem to lack acyl specificity and consequently, many potential cardiolipin species can exist (PMID: 16226238).

Proteins:
Phosphatidate cytidylyltransferase 2 (CDS2, O95674); Cardiolipin synthase (CRLS1, Q9UJA2); CDP-diacylglycerol--glycerol-3-phosphate 3-phosphatidyltransferase, mitochondrial (PGS1, Q32NB8); Glycerol-3-phosphate acyltransferase 1, mitochondrial (GPAM, Q9HCL2); Glycerol-3-phosphate dehydrogenase [NAD(+)], cytoplasmic (GPD1, P21695); Phosphatidylglycerophosphatase and protein-tyrosine phosphatase 1 (PTPMT1, Q8WUK0); 1-acyl-sn-glycerol-3-phosphate acyltransferase epsilon (AGPAT5, Q9NUQ2)

Metabolites:
Anteisotridecanoyl-CoA; CDP-DG(i-12:0/a-13:0); CDP-DG(i-20:0/i-21:0); CL(i-12:0/a-13:0/i-20:0/i-21:0); Coenzyme A; Cytidine monophosphate; Cytidine triphosphate; Dihydroxyacetone phosphate; Glycerol 3-phosphate; Hydrogen Ion; Isododecanoyl-CoA; LPA(i-12:0/0:0); NAD; NADH; PA(i-12:0/a-13:0); PG(i-12:0/a-13:0); PGP(i-12:0/a-13:0); Phosphate; Pyrophosphate; Water

Reactions:
1. NADH + Dihydroxyacetone phosphate + Hydrogen Ion => NAD + Glycerol 3-phosphate; enzyme: Glycerol-3-phosphate dehydrogenase [NAD(+)], cytoplasmic (GPD1)
2. Isododecanoyl-CoA + Glycerol 3-phosphate => Coenzyme A + LPA(i-12:0/0:0); enzyme: Glycerol-3-phosphate acyltransferase 1, mitochondrial (GPAM)
3. LPA(i-12:0/0:0) + Anteisotridecanoyl-CoA => Coenzyme A + PA(i-12:0/a-13:0); enzyme: 1-acyl-sn-glycerol-3-phosphate acyltransferase epsilon (AGPAT5)
4. Cytidine triphosphate + PA(i-12:0/a-13:0) => CDP-DG(i-12:0/a-13:0) + Pyrophosphate; enzyme: Phosphatidate cytidylyltransferase 2 (CDS2); EC 2.7.7.41
5. CDP-DG(i-12:0/a-13:0) + Glycerol 3-phosphate => Cytidine monophosphate + PGP(i-12:0/a-13:0); enzyme: CDP-diacylglycerol--glycerol-3-phosphate 3-phosphatidyltransferase, mitochondrial (PGS1); EC 2.7.8.5
6. Water + PGP(i-12:0/a-13:0) => PG(i-12:0/a-13:0) + Phosphate; enzyme: Phosphatidylglycerophosphatase and protein-tyrosine phosphatase 1 (PTPMT1)
7. CDP-DG(i-20:0/i-21:0) + PG(i-12:0/a-13:0) => Cytidine monophosphate + CL(i-12:0/a-13:0/i-20:0/i-21:0); enzyme: Cardiolipin synthase (CRLS1)

Linked pathways:
Glycolysis via Dihydroxyacetone phosphate

References:
PMID 16678169, PMID 21173190, PMID 22409430, PMID 18238778, PMID 16460752, PMID 24549054, PMID 7772607, PMID 14702039, PMID 17974005